MAGs_co_8030 (ParkinsonLab/ChickenGIT_modeling): cob(II)yrinate a,c-diamide biosynthesis II (late cobalt incorporation)
Organism: an organism or community that the file does not name
6 reactions and 3 genes.

- 2 S-Adenosyl-L-methionine + UroporphyrinogenIII <-> H+ + 2 S-Adenosyl-homocysteine + Precorrin 2 in the cytosol. S-Adenosyl-L-methionine:uroporphyrin-III C-methyltransferase (EC 2.1.1.107), encoded by MAGs_co_8030_fna118_2088_1405.
- S-Adenosyl-L-methionine + Precorrin 4 <-> H+ + S-Adenosyl-homocysteine + Precorrin 5 in the cytosol. S-adenosyl-L-methionine:precorrin-4 C11 methyltransferase (EC 2.1.1.133), encoded by MAGs_co_8030_fna114_1048_1785.
- S-Adenosyl-L-methionine + UroporphyrinogenIII <-> H+ + S-Adenosyl-homocysteine + Precorrin 1 in the cytosol. S-adenosyl-L-methionine:uroporphyrinogen-III C-methyltransferase (EC 2.1.1.107), encoded by MAGs_co_8030_fna118_2088_1405.
- S-Adenosyl-L-methionine + Precorrin 1 <-> S-Adenosyl-homocysteine + Precorrin 2 in the cytosol. S-adenosyl-L-methionine:precorrin-1 C-methyltransferase (EC 2.1.1.107), encoded by MAGs_co_8030_fna118_2088_1405.
- S-Adenosyl-L-methionine + Cobalt-precorrin 4 -> H+ + S-Adenosyl-homocysteine + Cobalt-precorrin 5 in the cytosol. cobalt-precorrin-4 methyltransferase (EC 2.1.1.133), encoded by MAGs_co_8030_fna114_1048_1785.
- 2 H2O + 2 ATP + 2 L-Glutamine + Hydrogenobyrinate -> 2 H+ + 2 ADP + 2 Phosphate + 2 L-Glutamate + Hydrogenobyrinate diamide in the cytosol. rxn06887 (EC 6.3.5.9), encoded by MAGs_co_8030_fna2_12740_14080.